Inorganic Ion Transport and Metabolism in Streptococcus pneumoniae R6
Subsystem of KBase model GCF_000007045.1, a genome-scale metabolic model of Streptococcus pneumoniae R6. It holds 6 reactions and 13 genes.
The model file names no subsystems; reactions are grouped by the subsystem or pathway that their identifiers have in BiGG, VMH, KEGG or MetaCyc, so a group may be only a fragment of its pathway.

- H2O [cytosol] + ATP [cytosol] + Cd2+ [cytosol] → ADP [cytosol] + Phosphate [cytosol] + H+ [cytosol] + Cd2+ [extracellular space]. Cadmium-translocating P-type ATPase (EC 3.6.3.3, 3.6.3.46, 3.A.3.-.-), encoded by spr0641 and spr1911.
- H2O [cytosol] + ATP [cytosol] + Phosphate [extracellular space] ⇌ ADP [cytosol] + 2 Phosphate [cytosol] + H+ [cytosol]. phosphate-transporting ATPase (EC 3.6.3.27, 3.A.1.7.-, 7.3.2.1), encoded by spr1898 and spr1254 and spr1257 and spr1896 and spr1253 and spr1256 and spr1897 and spr1895 and spr1255.
- H2O [cytosol] + ATP [cytosol] + Zn2+ [extracellular space] → ADP [cytosol] + Phosphate [cytosol] + Zn2+ [cytosol] + H+ [cytosol]. zinc transport via ABC system (EC 3.A.1.15.-, 7.2.2.s), encoded by spr1976 and spr1977.
- H2O [cytosol] + ATP [cytosol] + fe3 [extracellular space] → ADP [cytosol] + Phosphate [cytosol] + H+ [cytosol] + fe3 [cytosol]. ATP phosphohydrolase (ferric-ion-transporting) (EC 3.6.3.30, 7.2.2.e), no gene assigned.
- H2O [cytosol] + ATP [cytosol] + Hg2+ [cytosol] → ADP [cytosol] + Phosphate [cytosol] + H+ [cytosol] + Hg2+ [extracellular space]. Mercury (Hg+2) ABC transporter, encoded by spr0641 and spr1911.
- Sulfate + H+ → 2 O2 + H2S in the cytosol. Hydrogen sulfide oxidation, no gene assigned.